One subsystem of Streptococcus_ratti_FA-1-DSM_20564_RAST_fbamodel_SEED_model (opencobra/COBRA.papers), a genome-scale metabolic model of Streptococcus ratti: 25 reactions and 8 genes.
The model file names no subsystems; reactions are grouped by the subsystem or pathway that their identifiers have in BiGG, VMH, KEGG or MetaCyc, so a group may be only a fragment of its pathway.

1. (3R)-3-Hydroxybutanoyl-[acyl-carrier-protein] hydro-lyase, EC 2.3.1.85, 2.3.1.86, 4.2.1.58
   (R)-3-Hydroxyoctanoyl-[acyl-carrier protein] ⇌ H2O + (2E)-Octenoyl-[acp]  (cytosol_0)
   Genes: Streptococcus_ratti_FA-1-DSM_20564.RAST.CDS.418

2. (3R)-3-Hydroxybutanoyl-[acyl-carrier-protein] hydro-lyase, EC 4.2.1.58
   (R)-3-Hydroxybutanoyl-[acyl-carrier protein] ⇌ H2O + But-2-enoyl-[acyl-carrier protein]  (cytosol_0)
   Genes: Streptococcus_ratti_FA-1-DSM_20564.RAST.CDS.418

3. (3R)-3-Hydroxypalmitoyl-[acyl-carrier-protein] hydro-lyase, EC 2.3.1.85, 2.3.1.86, 4.2.1.59
   HMA ⇌ H2O + (2E)-Tetradecenoyl-[acp]  (cytosol_0)
   Genes: Streptococcus_ratti_FA-1-DSM_20564.RAST.CDS.418

4. Acyl carrier protein acetyltransferase
   CoA + H+ + hexadecanoyl-acp ⇌ Palmitoyl-CoA + ACP  (cytosol_0)
   Genes: Streptococcus_ratti_FA-1-DSM_20564.RAST.CDS.414

5. Malonyl CoA acyl carrier protein S malonyltransferase, EC 2.3.1.39, 2.3.1.85, 2.3.1.86
   H+ + Malonyl-CoA + ACP ⇌ CoA + Malonyl-acyl-carrierprotein-  (cytosol_0)
   Genes: Streptococcus_ratti_FA-1-DSM_20564.RAST.CDS.414 or (Streptococcus_ratti_FA-1-DSM_20564.RAST.CDS.399 or Streptococcus_ratti_FA-1-DSM_20564.RAST.CDS.412)

6. butyryl acyl carrier protein malonyl acyl carrier protein C acyltransferase decarboxylating, EC 2.3.1.179, 2.3.1.180, 2.3.1.41
   Butyryl-ACP + Malonyl-acyl-carrierprotein- → CO2 + 3-Oxohexanoyl-[acp] + ACP  (cytosol_0)
   Genes: Streptococcus_ratti_FA-1-DSM_20564.RAST.CDS.411 and Streptococcus_ratti_FA-1-DSM_20564.RAST.CDS.416

7. (3R)-3-Hydroxyhexanoyl-[acyl-carrier-protein]:NADP+ oxidoreductase, EC 1.1.1.100, 2.3.1.85, 2.3.1.86
   NADP + D-3-Hydroxyhexanoyl-[acp] ⇌ NADPH + 3-Oxohexanoyl-[acp]  (cytosol_0)
   Genes: Streptococcus_ratti_FA-1-DSM_20564.RAST.CDS.415

8. acetyl-CoA:[acyl-carrier-protein] S-acetyltransferase, EC 2.3.1.179, 2.3.1.180, 2.3.1.38
   Acetyl-CoA + ACP ⇌ CoA + Acetyl-ACP  (cytosol_0)
   Genes: (Streptococcus_ratti_FA-1-DSM_20564.RAST.CDS.411 and Streptococcus_ratti_FA-1-DSM_20564.RAST.CDS.416) or (Streptococcus_ratti_FA-1-DSM_20564.RAST.CDS.412 or Streptococcus_ratti_FA-1-DSM_20564.RAST.CDS.399)

9. Acyl acyl carrier protein malonyl acyl carrier protein C acyltransferase decarboxylating, EC 2.3.1.179, 2.3.1.180, 2.3.1.41
   Malonyl-acyl-carrierprotein- + Acetyl-ACP → CO2 + Acetoacetyl-ACP + ACP  (cytosol_0)
   Genes: Streptococcus_ratti_FA-1-DSM_20564.RAST.CDS.416 and Streptococcus_ratti_FA-1-DSM_20564.RAST.CDS.411

10. (3R)-3-Hydroxybutanoyl-[acyl-carrier protein]:NADP+ oxidoreductase, EC 1.1.1.100, 2.3.1.85, 2.3.1.86
   NADP + (R)-3-Hydroxybutanoyl-[acyl-carrier protein] ⇌ NADPH + Acetoacetyl-ACP  (cytosol_0)
   Genes: Streptococcus_ratti_FA-1-DSM_20564.RAST.CDS.415

11. hexanoyl acyl carrier protein malonyl acyl carrier protein C acyltransferase decarboxylating, EC 2.3.1.179, 2.3.1.180, 2.3.1.41
   H+ + Hexanoyl-ACP + Malonyl-acyl-carrierprotein- → CO2 + 3-oxooctanoyl-acp + ACP  (cytosol_0)
   Genes: Streptococcus_ratti_FA-1-DSM_20564.RAST.CDS.411 and Streptococcus_ratti_FA-1-DSM_20564.RAST.CDS.416

12. (3R)-3-Hydroxyoctanoyl-[acyl-carrier-protein]:NADP+ oxidoreductase, EC 1.1.1.100, 2.3.1.85, 2.3.1.86
   NADP + (R)-3-Hydroxyoctanoyl-[acyl-carrier protein] ⇌ NADPH + H+ + 3-oxooctanoyl-acp  (cytosol_0)
   Genes: Streptococcus_ratti_FA-1-DSM_20564.RAST.CDS.415

13. Decanoyl acyl carrier protein malonyl acyl carrier protein C acyltransferase decarboxylating, EC 2.3.1.179, 2.3.1.180, 2.3.1.41
   Decanoyl-ACP + Malonyl-acyl-carrierprotein- → CO2 + 3-oxododecanoyl-acp + ACP  (cytosol_0)
   Genes: Streptococcus_ratti_FA-1-DSM_20564.RAST.CDS.411 and Streptococcus_ratti_FA-1-DSM_20564.RAST.CDS.416

14. (3R)-3-Hydroxydodecanoyl-[acyl-carrier-protein]:NADP+ oxidoreductase, EC 1.1.1.100, 2.3.1.85, 2.3.1.86
   NADP + D-3-Hydroxydodecanoyl-[acp] ⇌ NADPH + 3-oxododecanoyl-acp  (cytosol_0)
   Genes: Streptococcus_ratti_FA-1-DSM_20564.RAST.CDS.415

15. dodecanoyl acyl carrier protein malonyl acyl carrier protein C acyltransferase decarboxylating, EC 2.3.1.179, 2.3.1.180, 2.3.1.41
   Dodecanoyl-ACP + Malonyl-acyl-carrierprotein- → CO2 + 3-oxotetradecanoyl-acp + ACP  (cytosol_0)
   Genes: Streptococcus_ratti_FA-1-DSM_20564.RAST.CDS.416 and Streptococcus_ratti_FA-1-DSM_20564.RAST.CDS.411

16. 3R 3 Hydroxytetradecanoyl acyl carrier protein NADP plus oxidoreductase, EC 1.1.1.100, 2.3.1.85, 2.3.1.86
   NADP + HMA ⇌ NADPH + 3-oxotetradecanoyl-acp  (cytosol_0)
   Genes: Streptococcus_ratti_FA-1-DSM_20564.RAST.CDS.415

17. Tetradecanoyl acyl carrier protein malonyl acyl carrier protein C acyltransferase decarboxylating, EC 2.3.1.179, 2.3.1.180, 2.3.1.41
   Myristoyl-ACP + Malonyl-acyl-carrierprotein- → CO2 + 3-oxohexadecanoyl-acp + ACP  (cytosol_0)
   Genes: Streptococcus_ratti_FA-1-DSM_20564.RAST.CDS.411 and Streptococcus_ratti_FA-1-DSM_20564.RAST.CDS.416

18. (3R)-3-Hydroxypalmitoyl-[acyl-carrier-protein]:NADP+ oxidoreductase, EC 1.1.1.100, 2.3.1.85, 2.3.1.86
   NADP + R-3-hydroxypalmitoyl-acyl-carrierprotein- ⇌ NADPH + 3-oxohexadecanoyl-acp  (cytosol_0)
   Genes: Streptococcus_ratti_FA-1-DSM_20564.RAST.CDS.415

19. Octanoyl acyl carrier protein malonyl acyl carrier protein C acyltransferase decarboxylating, EC 2.3.1.179, 2.3.1.180, 2.3.1.41
   Octanoyl-ACP + Malonyl-acyl-carrierprotein- → CO2 + 3-oxodecanoyl-acp + ACP  (cytosol_0)
   Genes: Streptococcus_ratti_FA-1-DSM_20564.RAST.CDS.416 and Streptococcus_ratti_FA-1-DSM_20564.RAST.CDS.411

20. (3R)-3-Hydroxydecanoyl-[acyl-carrier-protein]:NADP+ oxidoreductase, EC 1.1.1.100, 2.3.1.85, 2.3.1.86
   NADP + (R)-3-Hydroxydecanoyl-[acyl-carrier protein] ⇌ NADPH + H+ + 3-oxodecanoyl-acp  (cytosol_0)
   Genes: Streptococcus_ratti_FA-1-DSM_20564.RAST.CDS.415

21. (3R)-3-Hydroxybutanoyl-[acyl-carrier-protein] hydro-lyase, EC 2.3.1.85, 2.3.1.86, 4.2.1.58
   D-3-Hydroxyhexanoyl-[acp] ⇌ H2O + (2E)-Hexenoyl-[acp]  (cytosol_0)
   Genes: Streptococcus_ratti_FA-1-DSM_20564.RAST.CDS.418

22. (3R)-3-Hydroxybutanoyl-[acyl-carrier-protein] hydro-lyase, EC 2.3.1.85, 2.3.1.86, 4.2.1.58
   D-3-Hydroxydodecanoyl-[acp] ⇌ H2O + (2E)-Dodecenoyl-[acp]  (cytosol_0)
   Genes: Streptococcus_ratti_FA-1-DSM_20564.RAST.CDS.418

23. Acetyl-CoA:carbon-dioxide ligase (ADP-forming), EC 6.4.1.2
   ATP + Acetyl-CoA + H2CO3 → ADP + Phosphate + H+ + Malonyl-CoA  (cytosol_0)
   Genes: Streptococcus_ratti_FA-1-DSM_20564.RAST.CDS.1028

24. (3R)-3-Hydroxypalmitoyl-[acyl-carrier-protein] hydro-lyase, EC 2.3.1.85, 2.3.1.86, 4.2.1.61
   R-3-hydroxypalmitoyl-acyl-carrierprotein- ⇌ H2O + (2E)-Hexadecenoyl-[acp]  (cytosol_0)
   Genes: Streptococcus_ratti_FA-1-DSM_20564.RAST.CDS.418

25. (3R)-3-Hydroxybutanoyl-[acyl-carrier-protein] hydro-lyase, EC 2.3.1.85, 2.3.1.86, 4.2.1.58
   (R)-3-Hydroxydecanoyl-[acyl-carrier protein] ⇌ H2O + H+ + (2E)-Decenoyl-[acp]  (cytosol_0)
   Genes: Streptococcus_ratti_FA-1-DSM_20564.RAST.CDS.418

Subsystem: Fatty acid biosynthesis